Metabolic pathways - Blautia argi (part 5 of 5)
KEGG pathway blau01100
Organism: Blautia argi (Prokaryotes > Bacteria > Clostridia > Blautia)
Derived from the reference map by orthology, which does not show that the pathway is active here.

Further reactions:
  D-Tagatose 6-phosphate <=> D-Tagatose 1,6-bisphosphate. CTP + D-Tagatose 6-phosphate <=> CDP + D-Tagatose 1,6-bisphosphate (R03237, EC 2.7.1.11). Catalysed by 6-phosphofructokinase 1: pfkA.
  D-Tagatose 6-phosphate <=> D-Tagatose 1,6-bisphosphate. UTP + D-Tagatose 6-phosphate <=> UDP + D-Tagatose 1,6-bisphosphate (R03238, EC 2.7.1.11). Catalysed by 6-phosphofructokinase 1: pfkA.
  D-Tagatose 6-phosphate <=> D-Tagatose 1,6-bisphosphate. ITP + D-Tagatose 6-phosphate <=> IDP + D-Tagatose 1,6-bisphosphate (R03239, EC 2.7.1.11). Catalysed by 6-phosphofructokinase 1: pfkA.
  4-Aminobutyraldehyde <=> 4-Aminobutanoate. 4-Aminobutyraldehyde + NADP+ + H2O <=> 4-Aminobutanoate + NADPH + H+ (R01986, EC 1.2.1.3). Catalysed by aldehyde dehydrogenase (NAD+): DQQ01_10875.
  4-Aminobutyraldehyde <=> 4-Aminobutanoate. 4-Aminobutyraldehyde + NAD+ + H2O <=> 4-Aminobutanoate + NADH + H+ (R02549, EC 1.2.1.3). Catalysed by aldehyde dehydrogenase (NAD+): DQQ01_10875.
  Agmatine <=> N1-[(S)-3-amino-3-carboxypropyl]agmatine. N1-[(S)-3-amino-3-carboxypropyl]agmatine + NADP+ + H2O <=> Agmatine + L-Aspartate 4-semialdehyde + NADPH + H+ (R13291, EC 1.5.1.55). Catalysed by carboxyaminopropylagmatine dehydrogenase: DQQ01_10825.
  N1-[(S)-3-amino-3-carboxypropyl]agmatine <=> N1-(3-Aminopropyl)agmatine. N1-[(S)-3-amino-3-carboxypropyl]agmatine <=> N1-(3-Aminopropyl)agmatine + CO2 (R13284, EC 4.1.1.127). Catalysed by carboxyaminopropylagmatine decarboxylase: nspC (DQQ01_10820).
  3,4-Dihydroxymandelaldehyde <=> 3,4-Dihydroxyphenylethyleneglycol. 3,4-Dihydroxyphenylethyleneglycol + NAD+ <=> 3,4-Dihydroxymandelaldehyde + NADH + H+ (R04880, EC 1.1.1.1). Catalysed by acetaldehyde dehydrogenase / alcohol dehydrogenase: DQQ01_03695.
  3'-Phosphoadenylyl sulfate <=> Adenylyl sulfate. 3'-Phosphoadenylyl sulfate + H2O <=> Adenylyl sulfate + Orthophosphate (R00508, EC 3.1.3.7). Catalysed by bifunctional oligoribonuclease and PAP phosphatase NrnA: DQQ01_05600.
  D-Galactose <=> D-Tagatose (R13545, EC 5.3.1.4). Catalysed by L-arabinose isomerase: DQQ01_03625.
  UDP-L-arabinose <=> UDP-L-arabinofuranose (R09009, EC 5.4.99.9). Catalysed by UDP-galactopyranose mutase: glf.
  Arabinan <=> L-Arabinose. Arabinan + H2O <=> Arabinan + L-Arabinose (R01762, EC 3.2.1.55). Catalysed by alpha-L-arabinofuranosidase: DQQ01_11425, DQQ01_15390, DQQ01_15420.
  Lactose <=> alpha-D-Glucose + D-Galactose. Lactose + H2O <=> alpha-D-Glucose + D-Galactose (R01678, EC 3.2.1.23). Catalysed by beta-galactosidase: DQQ01_00215, DQQ01_01165, DQQ01_01340, DQQ01_07185, DQQ01_13900.
  Raffinose <=> Sucrose. Raffinose + H2O <=> D-Galactose + Sucrose (R01103, EC 3.2.1.22). Catalysed by alpha-galactosidase: DQQ01_01735, DQQ01_06945, DQQ01_14875, DQQ01_15665, DQQ01_15745.
  Raffinose <=> Melibiose. Raffinose + H2O <=> Melibiose + D-Fructose (R02410, EC 3.2.1.26). Catalysed by beta-fructofuranosidase: DQQ01_00020.
  Melibiose <=> D-Glucose. Melibiose + H2O <=> D-Galactose + D-Glucose (R01101, EC 3.2.1.22). Catalysed by alpha-galactosidase: DQQ01_01735, DQQ01_06945, DQQ01_14875, DQQ01_15665, DQQ01_15745.
  Stachyose <=> D-Gal alpha 1->6D-Gal alpha 1->6D-Glucose. Stachyose + H2O <=> D-Gal alpha 1->6D-Gal alpha 1->6D-Glucose + D-Fructose (R03635, EC 3.2.1.26). Catalysed by beta-fructofuranosidase: DQQ01_00020.
  D-Gal alpha 1->6D-Gal alpha 1->6D-Glucose <=> D-Galactose. D-Gal alpha 1->6D-Gal alpha 1->6D-Glucose + H2O <=> D-Galactose + Melibiose (R05549, EC 3.2.1.22). Catalysed by alpha-galactosidase: DQQ01_01735, DQQ01_06945, DQQ01_14875, DQQ01_15665, DQQ01_15745.
  Raffinose <=> Stachyose. Stachyose + H2O <=> Raffinose + D-Galactose (R03634, EC 3.2.1.22). Catalysed by alpha-galactosidase: DQQ01_01735, DQQ01_06945, DQQ01_14875, DQQ01_15665, DQQ01_15745.
  sn-Glycerol 3-phosphate <=> Glycerone phosphate. sn-Glycerol 3-phosphate + NAD+ <=> Glycerone phosphate + NADH + H+ (R00842, EC 1.1.1.94). Catalysed by glycerol-3-phosphate dehydrogenase (NAD(P)+): DQQ01_09765.
  sn-Glycerol 3-phosphate <=> Glycerone phosphate. sn-Glycerol 3-phosphate + NADP+ <=> Glycerone phosphate + NADPH + H+ (R00844, EC 1.1.1.94). Catalysed by glycerol-3-phosphate dehydrogenase (NAD(P)+): DQQ01_09765.
  sn-Glycerol 3-phosphate <=> Glycerol. ATP + Glycerol <=> ADP + sn-Glycerol 3-phosphate (R00847, EC 2.7.1.30). Catalysed by glycerol kinase: glpK (DQQ01_08645).
  sn-Glycerol 3-phosphate <=> Glycerone phosphate. sn-Glycerol 3-phosphate + FAD <=> Glycerone phosphate + FADH2 (R00848, EC 1.1.5.3). Catalysed by glycerol-3-phosphate dehydrogenase: DQQ01_11385.
  sn-Glycerol 3-phosphate <=> 1-Acyl-sn-glycerol 3-phosphate. Acyl phosphate + sn-Glycerol 3-phosphate <=> 1-Acyl-sn-glycerol 3-phosphate + Orthophosphate (R12241, EC 2.3.1.275). Catalysed by acyl phosphate:glycerol-3-phosphate acyltransferase: DQQ01_04015, plsY (DQQ01_09770).
  1,2-Diacyl-sn-glycerol <=> Phosphatidate. ATP + 1,2-Diacyl-sn-glycerol <=> ADP + Phosphatidate (R02240, EC 2.7.1.107). Catalysed by diacylglycerol kinase (ATP): DQQ01_03955.
  1,2-Diacyl-sn-glycerol <=> 3-D-Glucosyl-1,2-diacylglycerol. UDP-glucose + 1,2-Diacyl-sn-glycerol <=> UDP + 3-D-Glucosyl-1,2-diacylglycerol (R02689, EC 2.4.1.315). Catalysed by processive 1,2-diacylglycerol beta-glucosyltransferase: DQQ01_04020.
  3-D-Glucosyl-1,2-diacylglycerol <=> Diglucosyldiacylglycerol. 3-D-Glucosyl-1,2-diacylglycerol + UDP-glucose <=> Diglucosyldiacylglycerol + UDP (R04377, EC 2.4.1.315). Catalysed by processive 1,2-diacylglycerol beta-glucosyltransferase: DQQ01_04020.
  1,2-Diacyl-sn-glycerol <=> 1,2-Diacyl-3-alpha-D-glucosyl-sn-glycerol. UDP-glucose + 1,2-Diacyl-sn-glycerol <=> UDP + 1,2-Diacyl-3-alpha-D-glucosyl-sn-glycerol (R10850, EC 2.4.1.337). Catalysed by 1,2-diacylglycerol 3-alpha-glucosyltransferase: DQQ01_08355.
  N-Acetyl-D-glucosamine 6-phosphate <=> D-Glucosamine 6-phosphate. N-Acetyl-D-glucosamine 6-phosphate + H2O <=> D-Glucosamine 6-phosphate + Acetate (R02059, EC 3.5.1.25). Catalysed by N-acetylglucosamine-6-phosphate deacetylase: nagA (DQQ01_00075), nagA (DQQ01_12035).
  N-Acetyl-D-glucosamine 6-phosphate <=> N-Acetyl-D-mannosamine 6-phosphate (R02087, EC 5.1.3.9). Catalysed by N-acylglucosamine-6-phosphate 2-epimerase: DQQ01_00070.
  Lactosylceramide <=> Globotriaosylceramide. H2O + Globotriaosylceramide <=> D-Galactose + Lactosylceramide (R05961, EC 3.2.1.22). Catalysed by alpha-galactosidase: DQQ01_01735, DQQ01_06945, DQQ01_14875, DQQ01_15665, DQQ01_15745.
  Globotriaosylceramide <=> Globoside. H2O + Globoside <=> N-Acetyl-D-galactosamine + Globotriaosylceramide (R05963, EC 3.2.1.52). Catalysed by hexosaminidase: DQQ01_01980.
  GM3 <=> GM2. GM2 + H2O <=> GM3 + N-Acetyl-D-galactosamine (R06004, EC 3.2.1.52). Catalysed by hexosaminidase: DQQ01_01980.
  5-Dehydro-4-deoxy-D-glucuronate <=> (4S)-4,6-Dihydroxy-2,5-dioxohexanoate (R04383, EC 5.3.1.17). Catalysed by 4-deoxy-L-threo-5-hexosulose-uronate ketol-isomerase: DQQ01_14610.
  Ethanolamine <=> Acetaldehyde. Ethanolamine <=> Acetaldehyde + Ammonia (R00749, EC 4.3.1.7). Catalysed by ethanolamine ammonia-lyase small subunit: DQQ01_02420; ethanolamine utilization protein EutA: DQQ01_02410.
  CDP-diacylglycerol <=> Phosphatidylglycerophosphate. CDP-diacylglycerol + sn-Glycerol 3-phosphate <=> CMP + Phosphatidylglycerophosphate (R01801, EC 2.7.8.5). Catalysed by CDP-diacylglycerol---glycerol-3-phosphate 3-phosphatidyltransferase: pgsA (DQQ01_10310).
  Phosphatidylglycerophosphate <=> Phosphatidylglycerol. Phosphatidylglycerophosphate + H2O <=> Phosphatidylglycerol + Orthophosphate (R02029, EC 3.1.3.27). Catalysed by phosphatidylglycerophosphatase: DQQ01_04230.
  CDP-diacylglycerol + Phosphatidylglycerol <=> Cardiolipin. Phosphatidylglycerol + CDP-diacylglycerol <=> Cardiolipin + CMP (R02030, EC 2.7.8.41). Catalysed by cardiolipin synthase (CMP-forming): DQQ01_04010.
  Cardiolipin <=> Phosphatidylglycerol. 2 Phosphatidylglycerol <=> Cardiolipin + Glycerol (R07390, EC 2.7.8.-). Catalysed by cardiolipin synthase A/B: cls (DQQ01_04270), cls (DQQ01_10270).
  D-Glucose 6-phosphate <=> D-Glucose. ATP + D-Glucose <=> ADP + D-Glucose 6-phosphate (R00299, EC 2.7.1.2). Catalysed by glucokinase: DQQ01_03140.
  Lactosylceramide <=> Glucosylceramide. Lactosylceramide + H2O <=> Glucosylceramide + D-Galactose (R03355, EC 3.2.1.23). Catalysed by beta-galactosidase: DQQ01_00215, DQQ01_01165, DQQ01_01340, DQQ01_07185, DQQ01_13900.
  Lactosylceramide sulfate <=> Gangliotriaosylceramide-II3 sulfate. Gangliotriaosylceramide-II3 sulfate + H2O <=> Lactosylceramide sulfate + N-Acetyl-D-galactosamine (R12963, EC 3.2.1.52). Catalysed by hexosaminidase: DQQ01_01980.
  Cys-Gly <=> Glycine + L-Cysteine. Cys-Gly + H2O <=> L-Cysteine + Glycine (R00899, EC 3.4.13.-). Catalysed by dipeptidase D: DQQ01_09960, DQQ01_11225.
  R-S-Cysteinylglycine <=> S-Substituted L-cysteine. R-S-Cysteinylglycine + H2O <=> S-Substituted L-cysteine + Glycine (R04951, EC 3.4.13.-). Catalysed by dipeptidase D: DQQ01_09960, DQQ01_11225.
  Nitroalkane <=> Nitrite. Ethylnitronate + Oxygen + Reduced FMN <=> Acetaldehyde + Nitrite + FMN + H2O (R00025, EC 1.13.12.16). Catalysed by nitronate monooxygenase: DQQ01_05935.
  4-Hydroxy-2-oxoglutarate <=> Glyoxylate. 4-Hydroxy-2-oxoglutarate <=> Pyruvate + Glyoxylate (R00470, EC 4.1.3.42). Catalysed by 2-dehydro-3-deoxyphosphogluconate aldolase / (4S)-4-hydroxy-2-oxoglutarate aldolase: DQQ01_05265.
  L-Asparagine <=> L-Aspartate. ATP + L-Aspartate + Ammonia <=> AMP + Diphosphate + L-Asparagine (R00483, EC 6.3.1.1). Catalysed by aspartate--ammonia ligase: DQQ01_13495.
  L-Asparagine <=> L-Aspartate. L-Asparagine + H2O <=> L-Aspartate + Ammonia (R00485, EC 3.5.1.1). Catalysed by L-asparaginase: DQQ01_01885.
  L-Asparagine <=> L-Aspartate. ATP + L-Aspartate + L-Glutamine + H2O <=> AMP + Diphosphate + L-Asparagine + L-Glutamate (R00578, EC 6.3.5.4). Catalysed by asparagine synthase (glutamine-hydrolysing): DQQ01_08915, asnB (DQQ01_10750).
  ITP <=> IMP. ITP + H2O <=> IMP + Diphosphate (R00720, EC 3.6.1.66). Catalysed by XTP/dITP diphosphohydrolase: DQQ01_13805.
  Ethanol <=> Acetaldehyde. Ethanol + NAD+ <=> Acetaldehyde + NADH + H+ (R00754, EC 1.1.1.1). Catalysed by acetaldehyde dehydrogenase / alcohol dehydrogenase: DQQ01_03695.
  D-Sorbitol <=> D-Fructose. D-Sorbitol + NAD+ <=> D-Fructose + NADH + H+ (R00875, EC 1.1.1.14). Catalysed by L-iditol 2-dehydrogenase: DQQ01_06810.
  D-Ribose <=> D-Ribose 5-phosphate. ATP + D-Ribose <=> ADP + D-Ribose 5-phosphate (R01051, EC 2.7.1.15). Catalysed by ribokinase: DQQ01_03490, rbsK (DQQ01_03515).
  ADP-ribose <=> D-Ribose 5-phosphate. ADP-ribose + H2O <=> AMP + D-Ribose 5-phosphate (R01054, EC 3.6.1.13, 3.6.1.-). Catalysed by ADP-ribose diphosphatase: DQQ01_03815.
  Butanal <=> Butanoyl-CoA. Butanal + CoA + NAD+ <=> Butanoyl-CoA + NADH + H+ (R01172, EC 1.2.1.10). Catalysed by acetaldehyde dehydrogenase (acetylating): DQQ01_02440; acetaldehyde dehydrogenase / alcohol dehydrogenase: DQQ01_03695.
  O-Acetyl-L-homoserine <=> L-Homocysteine. O-Acetyl-L-homoserine + Hydrogen sulfide <=> L-Homocysteine + Acetate (R01287, EC 2.5.1.49). Catalysed by O-acetylhomoserine (thiol)-lyase: DQQ01_00135.
  1,4-beta-D-Xylan <=> D-Xylose. D-Xylose + 1,4-beta-D-Xylan <=> 1,4-beta-D-Xylan + H2O (R01433, EC 3.2.1.37). Catalysed by xylan 1,4-beta-xylosidase: DQQ01_09185.
  Cob(I)alamin <=> Cobamide coenzyme. ATP + Cob(I)alamin <=> Triphosphate + Cobamide coenzyme (R01492, EC 2.5.1.154, 2.5.1.17). Catalysed by ethanolamine utilization cobalamin adenosyltransferase: DQQ01_02455; cob(I)alamin adenosyltransferase: DQQ01_03715.
  (R)-S-Lactoylglutathione <=> (R)-Lactate. (R)-S-Lactoylglutathione + H2O <=> Glutathione + (R)-Lactate (R01736, EC 3.1.2.6). Catalysed by hydroxyacylglutathione hydrolase: DQQ01_10655.
  O-Acetyl-L-homoserine <=> L-Homoserine. Acetyl-CoA + L-Homoserine <=> CoA + O-Acetyl-L-homoserine (R01776, EC 2.3.1.31). Catalysed by homoserine O-succinyltransferase/O-acetyltransferase: DQQ01_04275.
  O-Acetyl-L-homoserine <=> L-Homocysteine. O-Acetyl-L-homoserine + Thiosulfate + Thioredoxin + H+ <=> L-Homocysteine + Sulfite + Thioredoxin disulfide + Acetate (R02026). Catalysed by O-acetylhomoserine (thiol)-lyase: DQQ01_00135.
  Imidazole-4-acetaldehyde <=> Imidazole-4-acetate. Imidazole-4-acetaldehyde + NAD+ + H2O <=> Imidazole-4-acetate + NADH + H+ (R04065, EC 1.2.1.3). Catalysed by aldehyde dehydrogenase (NAD+): DQQ01_10875.
  (S)-Lactaldehyde <=> Methylglyoxal. (S)-Lactaldehyde + NADP+ <=> Methylglyoxal + NADPH + H+ (R02260, EC 1.1.1.283). Catalysed by methylglyoxal/glyoxal reductase: DQQ01_09760.
  Nicotinamide-beta-riboside <=> Nicotinamide. Nicotinamide-beta-riboside + Orthophosphate <=> Nicotinamide + alpha-D-Ribose 1-phosphate (R02294, EC 2.4.2.1). Catalysed by purine-nucleoside phosphorylase: DQQ01_08740; purine-nucleoside phosphorylase: deoD.
  Nicotinamide D-ribonucleotide <=> NAD+. NAD+ + H2O <=> AMP + Nicotinamide D-ribonucleotide (R00103, EC 3.6.1.22). Catalysed by NAD+ diphosphatase: DQQ01_10860.
  Nicotinamide D-ribonucleotide <=> NAD+. ATP + Nicotinamide D-ribonucleotide <=> Diphosphate + NAD+ (R00137, EC 2.7.7.18). Catalysed by nicotinate-nucleotide adenylyltransferase: DQQ01_06560.
  Deoxycytidine <=> Deoxyuridine. Deoxycytidine + H2O <=> Deoxyuridine + Ammonia (R02485, EC 3.5.4.5). Catalysed by cytidine deaminase: DQQ01_04440.
  Deoxyuridine <=> Uracil. Deoxyuridine + Orthophosphate <=> Uracil + 2-Deoxy-D-ribose 1-phosphate (R02484, EC 2.4.2.3, 2.4.2.1). Catalysed by uridine phosphorylase: udp; purine-nucleoside phosphorylase: DQQ01_08740; purine-nucleoside phosphorylase: deoD.
  (R)-S-Lactoylglutathione <=> Methylglyoxal. (R)-S-Lactoylglutathione <=> Glutathione + Methylglyoxal (R02530, EC 4.4.1.5). Catalysed by lactoylglutathione lyase: DQQ01_15460.
  2-Deoxy-D-ribose 1-phosphate <=> 2-Deoxy-D-ribose 5-phosphate (R02749, EC 5.4.2.7). Catalysed by phosphopentomutase: DQQ01_00845, DQQ01_04445.
  2-Deoxy-D-ribose 5-phosphate <=> D-Glyceraldehyde 3-phosphate. 2-Deoxy-D-ribose 5-phosphate <=> D-Glyceraldehyde 3-phosphate + Acetaldehyde (R01066, EC 4.1.2.4). Catalysed by deoxyribose-phosphate aldolase: deoC (DQQ01_04450).
  2-Deoxy-D-ribose 5-phosphate <=> Deoxyribose. 2-Deoxy-D-ribose 5-phosphate + ADP <=> Deoxyribose + ATP (R02750, EC 2.7.1.15). Catalysed by ribokinase: DQQ01_03490, rbsK.
  3-Oxoacyl-[acyl-carrier protein] <=> (3R)-3-Hydroxyacyl-[acyl-carrier protein]. (3R)-3-Hydroxyacyl-[acyl-carrier protein] + NADP+ <=> 3-Oxoacyl-[acyl-carrier protein] + NADPH + H+ (R02767, EC 1.1.1.100). Catalysed by 3-oxoacyl-[acyl-carrier protein] reductase: DQQ01_05905, DQQ01_11855.
  (3R)-3-Hydroxyacyl-[acyl-carrier protein] <=> trans-2,3-Dehydroacyl-[acyl-carrier protein]. (3R)-3-Hydroxyacyl-[acyl-carrier protein] <=> trans-2,3-Dehydroacyl-[acyl-carrier protein] + H2O (R10208, EC 4.2.1.59). Catalysed by 3-hydroxyacyl-[acyl-carrier-protein] dehydratase: DQQ01_05920.
  UDP-N-acetylmuramoyl-L-alanine <=> UDP-N-acetylmuramoyl-L-alanyl-D-glutamate. ATP + UDP-N-acetylmuramoyl-L-alanine + D-Glutamate <=> ADP + Orthophosphate + UDP-N-acetylmuramoyl-L-alanyl-D-glutamate (R02783, EC 6.3.2.9). Catalysed by UDP-N-acetylmuramoylalanine--D-glutamate ligase: murD (DQQ01_05155).
  UDP-N-acetylmuramoyl-L-alanyl-gamma-D-glutamyl-L-lysine <=> UDPMurNAc(oyl-L-Ala-D-gamma-Glu-L-Lys-D-Ala-D-Ala). ATP + UDP-N-acetylmuramoyl-L-alanyl-gamma-D-glutamyl-L-lysine + D-Alanyl-D-alanine <=> ADP + Orthophosphate + UDPMurNAc(oyl-L-Ala-D-gamma-Glu-L-Lys-D-Ala-D-Ala) (R04573, EC 6.3.2.10). Catalysed by UDP-N-acetylmuramoyl-tripeptide--D-alanyl-D-alanine ligase: DQQ01_01945.
  UDPMurNAc(oyl-L-Ala-D-gamma-Glu-L-Lys-D-Ala-D-Ala) <=> MurAc(oyl-L-Ala-D-gamma-Glu-L-Lys-D-Ala-D-Ala)-diphospho-undecaprenol. UDPMurNAc(oyl-L-Ala-D-gamma-Glu-L-Lys-D-Ala-D-Ala) + di-trans,poly-cis-Undecaprenyl phosphate <=> UMP + MurAc(oyl-L-Ala-D-gamma-Glu-L-Lys-D-Ala-D-Ala)-diphospho-undecaprenol (R05629, EC 2.7.8.13). Catalysed by phospho-N-acetylmuramoyl-pentapeptide-transferase: DQQ01_05150.
  MurAc(oyl-L-Ala-D-gamma-Glu-L-Lys-D-Ala-D-Ala)-diphospho-undecaprenol <=> Undecaprenyl-diphospho-N-acetylmuramoyl-(N-acetylglucosamine)-L-alanyl-gamma-D-glutamyl-L-lysyl-D-alanyl-D-alanine. MurAc(oyl-L-Ala-D-gamma-Glu-L-Lys-D-Ala-D-Ala)-diphospho-undecaprenol + UDP-N-acetyl-alpha-D-glucosamine <=> Undecaprenyl-diphospho-N-acetylmuramoyl-(N-acetylglucosamine)-L-alanyl-gamma-D-glutamyl-L-lysyl-D-alanyl-D-alanine + UDP (R05662, EC 2.4.1.227). Catalysed by UDP-N-acetylglucosamine--N-acetylmuramyl-(pentapeptide) pyrophosphoryl-undecaprenol N-acetylglucosamine transferase: DQQ01_02090.
  Undecaprenyl-diphospho-N-acetylmuramoyl-(N-acetylglucosamine)-L-alanyl-gamma-D-glutamyl-L-lysyl-D-alanyl-D-alanine <=> Undecaprenyl-diphospho-N-acetylmuramoyl-(N-acetylglucosamine)-L-alanyl-D-isoglutaminyl-L-lysyl-D-alanyl-D-alanine. ATP + Undecaprenyl-diphospho-N-acetylmuramoyl-(N-acetylglucosamine)-L-alanyl-gamma-D-glutamyl-L-lysyl-D-alanyl-D-alanine + Ammonia <=> ADP + Orthophosphate + Undecaprenyl-diphospho-N-acetylmuramoyl-(N-acetylglucosamine)-L-alanyl-D-isoglutaminyl-L-lysyl-D-alanyl-D-alanine (R05030, EC 6.3.5.13). Catalysed by lipid II isoglutaminyl synthase (glutamine-hydrolysing): DQQ01_02700; lipid II isoglutaminyl synthase (glutamine-hydrolysing): DQQ01_02705.
  XTP <=> Xanthosine 5'-phosphate. XTP + H2O <=> Xanthosine 5'-phosphate + Diphosphate (R02720, EC 3.6.1.66). Catalysed by XTP/dITP diphosphohydrolase: DQQ01_13805.
  Pantetheine <=> Pantetheine 4'-phosphate. ATP + Pantetheine <=> ADP + Pantetheine 4'-phosphate (R02971, EC 2.7.1.33). Catalysed by type III pantothenate kinase: DQQ01_01110.
  3-Mercaptolactate <=> Mercaptopyruvate. 3-Mercaptolactate + NAD+ <=> Mercaptopyruvate + NADH + H+ (R03104, EC 1.1.1.27). Catalysed by L-lactate dehydrogenase: DQQ01_09895.
  UDP-N-acetylmuramoyl-L-alanine <=> UDP-N-acetylmuramate. ATP + UDP-N-acetylmuramate + L-Alanine <=> ADP + Orthophosphate + UDP-N-acetylmuramoyl-L-alanine (R03193, EC 6.3.2.8). Catalysed by UDP-N-acetylmuramate--alanine ligase: DQQ01_14080.
  4-Trimethylammoniobutanal <=> 4-Trimethylammoniobutanoate. 4-Trimethylammoniobutanal + NAD+ + H2O <=> 4-Trimethylammoniobutanoate + NADH + H+ (R03283, EC 1.2.1.3). Catalysed by aldehyde dehydrogenase (NAD+): DQQ01_10875.
  2-Carboxy-2,5-dihydro-5-oxofuran-2-acetate <=> 2-Oxo-2,3-dihydrofuran-5-acetate. 2-Carboxy-2,5-dihydro-5-oxofuran-2-acetate <=> 2-Oxo-2,3-dihydrofuran-5-acetate + CO2 (R03470, EC 4.1.1.44). Catalysed by 4-carboxymuconolactone decarboxylase: DQQ01_02760.
  Carbamate <=> Carbamoyl phosphate. ATP + Carbamate <=> ADP + Carbamoyl phosphate (R01395, EC 6.3.5.5). Catalysed by carbamoyl-phosphate synthase large subunit: DQQ01_08890, DQQ01_13115; carbamoyl-phosphate synthase small subunit: DQQ01_08895, DQQ01_13120.
  D-Allose 6-phosphate <=> D-Allulose 6-phosphate (R09030, EC 5.3.1.6). Catalysed by ribose 5-phosphate isomerase B: rpiB.
  Hydrogen selenide <=> Selenophosphoric acid. ATP + Hydrogen selenide + H2O <=> AMP + Selenophosphoric acid + Orthophosphate (R03595, EC 2.7.9.3). Catalysed by selenide, water dikinase: selD (DQQ01_11770).
  Glutaminyl-tRNA <=> L-Glutamine. ATP + L-Glutamine + tRNA(Gln) <=> AMP + Diphosphate + Glutaminyl-tRNA (R03652, EC 6.1.1.18). Catalysed by glutaminyl-tRNA synthetase: DQQ01_10945.
  Phylloquinone <=> Phylloquinol. Phylloquinone + NADH + H+ <=> Phylloquinol + NAD+ (R03816, EC 1.6.5.2). Catalysed by NAD(P)H dehydrogenase (quinone): DQQ01_02855.
  L-Glutamyl-tRNA(Gln) <=> L-Glutamate. ATP + L-Glutamate + tRNA(Gln) <=> AMP + Diphosphate + L-Glutamyl-tRNA(Gln) (R03651, EC 6.1.1.24). Catalysed by nondiscriminating glutamyl-tRNA synthetase: DQQ01_05950.
  2-Aminoethylphosphonate <=> Phosphonoacetaldehyde. 2-Aminoethylphosphonate + Pyruvate <=> Phosphonoacetaldehyde + L-Alanine (R04152, EC 2.6.1.37). Catalysed by 2-aminoethylphosphonate-pyruvate transaminase: DQQ01_11820.
  Globoside <=> alpha-D-Galactosyl-(1->4)-beta-D-galactosyl-(1->4)-beta-D-glucosyl-(1<->1)-ceramide. alpha-D-Galactosyl-(1->4)-beta-D-galactosyl-(1->4)-beta-D-glucosyl-(1<->1)-ceramide + N-Acetyl-D-galactosamine <=> Globoside + H2O (R04184, EC 3.2.1.52). Catalysed by hexosaminidase: DQQ01_01980.
  alpha-D-Galactosyl-(1->4)-beta-D-galactosyl-(1->4)-beta-D-glucosyl-(1<->1)-ceramide <=> Lactosylceramide. alpha-D-Galactosyl-(1->4)-beta-D-galactosyl-(1->4)-beta-D-glucosyl-(1<->1)-ceramide + H2O <=> D-Galactose + Lactosylceramide (R03618, EC 3.2.1.22). Catalysed by alpha-galactosidase: DQQ01_01735, DQQ01_06945, DQQ01_14875, DQQ01_15665, DQQ01_15745.
  N-Acetyl-D-galactosaminyl-(N-acetylneuraminyl)-D-galactosyl-D-glucosylceramide <=> GM3. N-Acetyl-D-galactosaminyl-(N-acetylneuraminyl)-D-galactosyl-D-glucosylceramide + H2O <=> GM3 + N-Acetyl-D-galactosamine (R04586, EC 3.2.1.52). Catalysed by hexosaminidase: DQQ01_01980.
  5-Hydroxyindoleacetaldehyde <=> 5-Hydroxyindoleacetate. 5-Hydroxyindoleacetaldehyde + NAD+ + H2O <=> 5-Hydroxyindoleacetate + H+ + NADH (R04903, EC 1.2.1.3). Catalysed by aldehyde dehydrogenase (NAD+): DQQ01_10875.
  L-Selenocystathionine <=> Selenohomocysteine. L-Selenocystathionine + H2O <=> Selenohomocysteine + Ammonia + Pyruvate (R04941, EC 4.4.1.13). Catalysed by cysteine-S-conjugate beta-lyase: DQQ01_15605.
  Selenohomocysteine <=> L-Selenomethionine. Selenohomocysteine + 5-Methyltetrahydropteroyltri-L-glutamate <=> L-Selenomethionine + Tetrahydropteroyltri-L-glutamate (R09365, EC 2.1.1.13). Catalysed by 5-methyltetrahydrofolate--homocysteine methyltransferase: DQQ01_14030.
  L-Selenomethionine <=> Selenomethionyl-tRNA(Met). ATP + L-Selenomethionine + tRNA(Met) <=> AMP + Diphosphate + Selenomethionyl-tRNA(Met) (R04773, EC 6.1.1.10). Catalysed by methionyl-tRNA synthetase: DQQ01_14915.
  D-Urobilinogen <=> Bilirubin beta-diglucuronide. Bilirubin beta-diglucuronide + 2 H2O + 3 Reduced acceptor <=> D-Urobilinogen + 2 D-Glucuronate + 3 Acceptor (R04979, EC 3.2.1.31). Catalysed by beta-glucuronidase: DQQ01_13005.
  GA2 <=> Lactosylceramide. GA2 + H2O <=> Lactosylceramide + N-Acetyl-D-galactosamine (R03492, EC 3.2.1.52). Catalysed by hexosaminidase: DQQ01_01980.
  trans-3-Chloroacrylic acid <=> trans-3-Chloroallyl aldehyde. trans-3-Chloroallyl aldehyde + H2O <=> trans-3-Chloroacrylic acid + 2 H+ (R05237, EC 1.2.1.3). Catalysed by aldehyde dehydrogenase (NAD+): DQQ01_10875.
  trans-3-Chloroallyl aldehyde <=> trans-3-Chloro-2-propene-1-ol. trans-3-Chloro-2-propene-1-ol + NAD+ <=> trans-3-Chloroallyl aldehyde + NADH + H+ (R05233, EC 1.1.1.1). Catalysed by acetaldehyde dehydrogenase / alcohol dehydrogenase: DQQ01_03695.
  cis-3-Chloroacrylic acid <=> cis-3-Chloroallyl aldehyde. cis-3-Chloroallyl aldehyde + H2O <=> cis-3-Chloroacrylic acid + 2 H+ (R05238, EC 1.2.1.3). Catalysed by aldehyde dehydrogenase (NAD+): DQQ01_10875.
  cis-3-Chloroallyl aldehyde <=> cis-3-Chloro-2-propene-1-ol. cis-3-Chloro-2-propene-1-ol + NAD+ <=> cis-3-Chloroallyl aldehyde + NADH + H+ (R05234, EC 1.1.1.1). Catalysed by acetaldehyde dehydrogenase / alcohol dehydrogenase: DQQ01_03695.
  Chloroacetic acid <=> Chloroacetaldehyde. Chloroacetaldehyde + NAD+ + H2O <=> Chloroacetic acid + NADH + H+ (R05286, EC 1.2.1.3). Catalysed by aldehyde dehydrogenase (NAD+): DQQ01_10875.
  Cobalt-precorrin 3 <=> Cobalt-precorrin 4. Cobalt-precorrin 3 + S-Adenosyl-L-methionine <=> Cobalt-precorrin 4 + S-Adenosyl-L-homocysteine (R05809, EC 2.1.1.131). Catalysed by precorrin-3B C17-methyltransferase / cobalt-factor III methyltransferase: cobJ.
  L-Allothreonine <=> Glycine. L-Allothreonine <=> Glycine + Acetaldehyde (R06171, EC 4.1.2.48). Catalysed by threonine aldolase: DQQ01_15030.
  Linamarin <=> Acetone cyanohydrin. Linamarin + H2O <=> Acetone cyanohydrin + beta-D-Glucose (R10040, EC 3.2.1.21). Catalysed by beta-glucosidase: DQQ01_03645, DQQ01_09155, DQQ01_10440, DQQ01_14870, DQQ01_15020.
  (S)-2-Aminobutanoate <=> 2-Oxobutanoate. (S)-2-Aminobutanoate + 2-Oxoglutarate <=> 2-Oxobutanoate + L-Glutamate (R10991, EC 2.6.1.42). Catalysed by branched-chain amino acid aminotransferase: DQQ01_11985.
  Isomaltose <=> D-Glucose. Isomaltose + H2O <=> alpha-D-Glucose + D-Glucose (R01718, EC 3.2.1.10). Catalysed by oligo-1,6-glucosidase: DQQ01_03485.
  Acyl-[acyl-carrier protein] <=> Acyl phosphate. Acyl-[acyl-carrier protein] + Orthophosphate <=> Acyl phosphate + Acyl-carrier protein (R12240, EC 2.3.1.274). Catalysed by phosphate acyltransferase: DQQ01_08410.
  Daidzin <=> Daidzein. Daidzin + H2O <=> Daidzein + beta-D-Glucose (R13051, EC 3.2.1.21). Catalysed by beta-glucosidase: DQQ01_03645, DQQ01_09155, DQQ01_10440, DQQ01_14870, DQQ01_15020.
  Acyl-[acyl-carrier protein] + Malonyl-[acyl-carrier protein] <=> 3-Oxoacyl-[acyl-carrier protein] + CO2 + Acyl-carrier protein (R02768, EC 2.3.1.179). Catalysed by 3-oxoacyl-[acyl-carrier-protein] synthase II: fabF.

Other genes on the map:
  DQQ01_15170: hypothetical protein [K02107]
  DQQ01_08045: F0F1 ATP synthase subunit A [K02108]
  atpF (DQQ01_08055): ATP synthase F0 subunit B [K02109]
  atpE (DQQ01_08050): ATP synthase F0 subunit C [K02110]
  DQQ01_08065: F0F1 ATP synthase subunit alpha [K02111; EC 7.1.2.2, 7.2.2.1]
  atpD (DQQ01_08075): F0F1 ATP synthase subunit beta [K02112; EC 7.1.2.2, 7.2.2.1]
  atpH (DQQ01_08060): ATP synthase F1 subunit delta [K02113]
  atpC (DQQ01_08080): ATP synthase F1 subunit epsilon [K02114]
  atpG (DQQ01_08070): ATP synthase F1 subunit gamma [K02115]
  DQQ01_14440: V-type ATP synthase subunit A [K02117; EC 7.1.2.2, 7.2.2.1]
  DQQ01_14445: V-type ATP synthase subunit B [K02118]
  DQQ01_14415: hypothetical protein [K02119]
  DQQ01_15130: V-type ATP synthase subunit D [K02120]
  DQQ01_15155: hypothetical protein [K02121]
  DQQ01_14430: ATP synthase subunit F [K02122]
  DQQ01_15145: V-type ATP synthase subunit F [K02122]
  DQQ01_14420: ATPase [K02123]
  DQQ01_15165: V-type ATP synthase subunit I [K02123]
  DQQ01_14425: ATPase [K02124]
  DQQ01_15160: V-type ATP synthase subunit K [K02124]
  DQQ01_01750: glucosamine-6-phosphate deaminase [K02564; EC 3.5.99.6]
  nagB (DQQ01_03090): glucosamine-6-phosphate deaminase [K02564; EC 3.5.99.6]
  DQQ01_12040: glucosamine-6-phosphate isomerase [K02564; EC 3.5.99.6]
  DQQ01_10050: penicillin-binding protein 2 [K05364]
  DQQ01_03145: glycosyl transferase [K05366; EC 2.4.99.28, 3.4.16.4]
  DQQ01_06725: D-alanyl-D-alanine carboxypeptidase [K07258; EC 3.4.16.4]
  DQQ01_10235: D-alanyl-D-alanine carboxypeptidase [K07258; EC 3.4.16.4]
  DQQ01_10260: D-alanyl-D-alanine carboxypeptidase [K07258; EC 3.4.16.4]
  DQQ01_13170: D-alanyl-D-alanine carboxypeptidase [K07258; EC 3.4.16.4]
  DQQ01_15455: D-alanyl-D-alanine carboxypeptidase [K07258; EC 3.4.16.4]
  DQQ01_03400: D-alanyl-D-alanine carboxypeptidase family protein [K07260; EC 3.4.17.14]
  DQQ01_15475: D-alanyl-D-alanine carboxypeptidase family protein [K07260; EC 3.4.17.14]
  DQQ01_05140: cell division protein FtsI [K08384]
  DQQ01_05145: peptidoglycan glycosyltransferase [K08384]
  DQQ01_03390: AGE family epimerase/isomerase [K18479; EC 5.3.1.31]

Modules complete in this genome:
  Lysine biosynthesis, DAP dehydrogenase pathway, aspartate => lysine (M00526)
  Lysine biosynthesis, DAP aminotransferase pathway, aspartate => lysine (M00527)
  Valine/isoleucine biosynthesis, pyruvate => valine / 2-oxobutanoate => isoleucine (M00019)
  Cysteine biosynthesis, serine => cysteine (M00021)
  De novo pyrimidine biosynthesis, glutamine (+ PRPP) => UMP (M00051)
  Polyamine biosynthesis, arginine => agmatine => putrescine => spermidine (M00133)
  C1-unit interconversion, prokaryotes (M00140)
  Histidine degradation, histidine => N-formiminoglutamate => glutamate (M00045)
  Glycolysis, core module involving three-carbon compounds (M00002)
  PRPP biosynthesis, ribose-5P => PRPP (M00005)
  NAD biosynthesis, aspartate => quinolinate => NAD (M00115)
  Pentose phosphate pathway, non-oxidative phase, fructose-6P => ribose-5P (M00007)
  Proline biosynthesis, glutamate => proline (M00015)
  Galactose degradation, Leloir pathway, galactose => alpha-D-glucose-1P (M00632)
  UDP-Gal biosynthesis, Gal => UDP-Gal (M00554)
  F-type ATPase, prokaryotes and chloroplasts (M00157)
  V/A-type ATPase, prokaryotes (M00159)
  Leucine biosynthesis, 2-oxoisovalerate => 2-oxoisocaproate (M00432)
  Fatty acid biosynthesis, elongation (M00083)
  Pyruvate oxidation, pyruvate => acetyl-CoA (M00307)
  Arginine biosynthesis, ornithine => arginine (M00844)
  dTDP-L-Rha biosynthesis, Glc-1P => dTDP-L-Rha (M00793)
  UDP-Galf biosynthesis, UDP-Glc => UDP-Galf (M01004)

Related pathways:
  Glycolysis / Gluconeogenesis; Citrate cycle (TCA cycle); Pentose phosphate pathway; Pentose and glucuronate interconversions; Fructose and mannose metabolism; Galactose metabolism; Ascorbate and aldarate metabolism; Fatty acid biosynthesis; Fatty acid degradation; Ubiquinone and other terpenoid-quinone biosynthesis; Oxidative phosphorylation; Arginine biosynthesis; Purine metabolism; Pyrimidine metabolism; Alanine, aspartate and glutamate metabolism; Glycine, serine and threonine metabolism; Monobactam biosynthesis; Cysteine and methionine metabolism; Valine, leucine and isoleucine degradation; Valine, leucine and isoleucine biosynthesis; Lysine biosynthesis; Arginine and proline metabolism; Carbapenem biosynthesis; Histidine metabolism; Tyrosine metabolism; Phenylalanine metabolism; Benzoate degradation; Tryptophan metabolism; Phenylalanine, tyrosine and tryptophan biosynthesis; Novobiocin biosynthesis; Phosphonate and phosphinate metabolism; Selenocompound metabolism; Cyanoamino acid metabolism; D-Amino acid metabolism; Glutathione metabolism; Starch and sucrose metabolism; Other glycan degradation; Amino sugar and nucleotide sugar metabolism; Streptomycin biosynthesis; Polyketide sugar unit biosynthesis; Acarbose and validamycin biosynthesis; O-Antigen nucleotide sugar biosynthesis; Exopolysaccharide biosynthesis; Peptidoglycan biosynthesis; Teichoic acid biosynthesis; Glycerolipid metabolism; Glycerophospholipid metabolism; Sphingolipid metabolism; Pyruvate metabolism; Chloroalkane and chloroalkene degradation; Naphthalene degradation; Glyoxylate and dicarboxylate metabolism; Propanoate metabolism; Styrene degradation; Butanoate metabolism; C5-Branched dibasic acid metabolism; One carbon pool by folate; Methane metabolism; Carbon fixation by Calvin cycle; Other carbon fixation pathways; Thiamine metabolism; Riboflavin metabolism; Vitamin B6 metabolism; Nicotinate and nicotinamide metabolism; Pantothenate and CoA biosynthesis; Biotin metabolism; Folate biosynthesis; Porphyrin metabolism; Terpenoid backbone biosynthesis; Nitrogen metabolism; Sulfur metabolism; Degradation of flavonoids; Biosynthesis of various plant secondary metabolites
